S80_minglc_871_04-11-2021 (andreas-wagner-uzh/community-assembly-2022): Glycolysis / Gluconeogenesis
Organism: an organism or community that the file does not name
4 reactions.
The model file names no subsystems; reactions are grouped by the subsystem or pathway that their identifiers have in BiGG, VMH, KEGG or MetaCyc, so a group may be only a fragment of its pathway.

- ALPHA-D-GLUCOSE ⇌ beta-D-Glucose in the cytosol. alpha-D-Glucose 1-epimerase, no gene assigned.
- Oxaloacetate + ITP → CO2 + Phosphoenolpyruvate + IDP in the cytosol. ITP:oxaloacetate carboxy-lyase (transphosphorylating), no gene assigned.
- 6-O-phosphonato-alpha-D-glucopyranose ⇌ 6-O-phosphonato-beta-D-fructofuranose in the cytosol. RXN-6182, no gene assigned.
- NAD + lac-L ⇌ NADH + Pyruvate + H+ in the cytosol. (S)-Lactate:NAD+ oxidoreductase, no gene assigned.